One subsystem of blankName (SysBioChalmers/Yarrowia_Multifactor), a genome-scale metabolic model of Yarrowia lipolytica CLIB122: 17 reactions and 19 genes.

reaction | equation | compartment | EC | gene rule | PMID
alpha,alpha-trehalose-phosphate synthase (UDP-forming) | D-glucose 6-phosphate + UDP-D-glucose + 1.55976 prot_O74932 + 3.42708 prot_Q6C3Z3 + 2.65571 prot_Q6C939 → H+_p+1 + UDP + alpha,alpha-trehalose 6-phosphate | cytoplasm | - | YALI0D14476g and YALI0E14685g and YALI0E31086g | -
trehalose-phosphatase | alpha,alpha-trehalose 6-phosphate + H2O + 2.62011 prot_Q6C939 → trehalose + phosphate | cytoplasm | - | YALI0D14476g | -
alpha,alpha-trehalase | trehalose + H2O + 0.121966 prot_Q6C8Z4 → 2 D-glucose | cytoplasm | - | YALI0D15598g | -
exo-1,3-beta-glucan glucohydrase | H2O [extracellular] + (1-3)-beta-D-glucan [extracellular] + 0.0854122 prot_Q12725 [cytoplasm] → D-glucose [extracellular] | several | - | YALI0F05390g | -
exo-1,3-beta-glucan glucohydrase | H2O [extracellular] + (1-3)-beta-D-glucan [extracellular] + 0.0604423 prot_Q6CFU7 [cytoplasm] → D-glucose [extracellular] | several | - | YALI0B03564g | -
exo-1,3-beta-glucan glucohydrase | H2O [extracellular] + (1-3)-beta-D-glucan [extracellular] + 0.0341459 prot_Q6CHM5 [cytoplasm] → D-glucose [extracellular] | several | - | YALI0A07142g | -
exo-1,3-beta-glucan glucohydrase | H2O [extracellular] + (1-3)-beta-D-glucan [extracellular] + 0.0348735 prot_Q6CC66 [cytoplasm] → D-glucose [extracellular] | several | - | YALI0C12056g | -
exo-1,3-beta-glucan glucohydrase | H2O [extracellular] + (1-3)-beta-D-glucan [extracellular] + 0.0410885 prot_Q6CE74 [cytoplasm] → D-glucose [extracellular] | several | - | YALI0B17996g | -
exo-1,3-beta-glucan glucohydrase | H2O [extracellular] + (1-3)-beta-D-glucan [extracellular] + 0.0433511 prot_Q6C3K1 [cytoplasm] → D-glucose [extracellular] | several | - | YALI0E34155g | -
glycogen (starch) synthase | H2O + UDP-D-glucose + 0.62671 prot_Q6C181 + 0.481073 prot_Q6CB89 → H+_p+1 + UDP + glycogen | cytoplasm | - | YALI0C21065g and YALI0F18502g | -
glucan 1,4-alpha-glucosidase | H2O + glycogen + 7.1033 prot_Q6CGI3 → D-glucose | cytoplasm | - | YALI0A19074g | -
glycogen phosphorylase | phosphate + glycogen + 0.560677 prot_Q6C2Y0 → D-glucose 1-phosphate | cytoplasm | - | YALI0F04169g | -
glycogen (starch) synthase | H2O + UDP-D-glucose + 3.18385 prot_Q6C181 + 1.61813 prot_Q6C2D8 → H+_p+1 + UDP + glycogen | cytoplasm | - | YALI0F08723g and YALI0F18502g | -
1,3-beta-glucan synthase | UDP-D-glucose [cytoplasm] + 1.19048 prot_Q6CDD3 [cytoplasm] → H+_p+1 [cytoplasm] + UDP [cytoplasm] + (1-3)-beta-D-glucan [cell envelope] | several | - | YALI0C01411g | -
1,3-beta-glucan synthase | UDP-D-glucose [cytoplasm] + 22.6894 prot_Q6C549 [cytoplasm] → H+_p+1 [cytoplasm] + UDP [cytoplasm] + (1-3)-beta-D-glucan [cell envelope] | several | - | YALI0E21021g | -
(1-6)-beta-glucan synthase | UDP-D-glucose [cytoplasm] + 0.377978 prot_Q6CBZ2 [cytoplasm] → H+_p+1 [cytoplasm] + UDP [cytoplasm] + (1-6)-beta-D-glucan [cell envelope] | several | - | YALI0C14190g | -
cellobiose glucohydrolase | cellobiose + H2O + 73.2458 prot_Q6C3Z7 → 2 D-glucose | cytoplasm | - | YALI0E31009g | -

Subsystem: Starch and sucrose metabolism